Gut microbiome atlas model msp_0785: Butanoate metabolism
Organism: Collinsella tanakaei (metagenomic species pangenome msp_0785)
8 reactions.
The model file names no subsystems; reactions are grouped by the subsystem or pathway that their identifiers have in BiGG, VMH, KEGG or MetaCyc, so a group may be only a fragment of its pathway.

- NAD + CoA + Butanal → NADH + H+ + Butyryl-CoA in the cytosol. butyraldehyde:NAD+ oxidoreductase (CoA-acetylating) (EC 1.2.1.10, 1.2.1.57), no gene assigned.
- Phosphate + H+ + Butyryl-CoA ⇌ CoA + Butanoylphosphate in the cytosol. Butanoyl-CoA:orthophosphate butanoyltransferase (EC 2.3.1.19), no gene assigned.
- NAD + BDOH ⇌ NADH + H+ + ACTN in the cytosol. (R,R)-Butane-2,3-diol:NAD+ oxidoreductase (EC 1.1.1.4), no gene assigned.
- NADH + H+ + ACTN → NAD + (S,S)-2,3-Butanediol in the cytosol. (S,S)-Butane-2,3-diol:NAD+ oxidoreductase (EC 1.1.1.76), no gene assigned.
- NADH + H+ + Butanal → NAD + n-Butanol in the cytosol. rxn02527 (EC 1.1.1.-), no gene assigned.
- NADPH + H+ + Butanal ⇌ NADP + n-Butanol in the cytosol. rxn02528 (EC 1.1.1.-), no gene assigned.
- H2O + Glutaconyl-1-CoA ⇌ 2-Hydroxyglutaryl-CoA in the cytosol. rxn02768 (EC 4.2.1.-), no gene assigned.
- Acetyl-CoA + 2-Hydroxyglutarate ⇌ Acetate + 2-Hydroxyglutaryl-CoA in the cytosol. (E)-Glutaconate CoA-transferase (EC 2.8.3.12), no gene assigned.